Lipid Metabolism:Glycerolipid metabolism in an organism or community that the file does not name
Subsystem of iCY1106 (ModelSEED/ModelSEEDDatabase), a genome-scale metabolic model of an organism or community that the file does not name. It holds 20 reactions and 27 genes.

1. aldehyde dehydrogenase (NAD[m] +) (MAL1204), EC 1.2.1.3
   nad+ + H2O + d-glyceraldehyde <=> NADH + 2 H+ + d-glycerate  (mitochondrion)
   Genes: (MA-173-218) or (MA-184-103)

2. alpha-galactosidase? (MAL1221), EC 3.2.1.22
   H2O + Digalactosyl-diacylglycerol => d-galactose + 1,2-Diacyl-3-beta-D-galactosyl-sn-glycerol  (extracellular)
   Genes: MA-297-232

3. aldehyde dehydrogenase (NAD[c] +) (MAL1205), EC 1.2.1.3
   H2O + nad+ + d-glyceraldehyde <=> 2 H+ + NADH + d-glycerate  (cytoplasm)
   Genes: (MA-073-414) or (MA-115-3) or (MA-090-227) or (MA-173-218)

4. NADP-dependent alcohol dehydrogenase/Glycerol dehydrogenase (MAL1206), EC 1.1.1.2, 1.1.1.72
   NADP+ + glycerol <=> H+ + NADPH + d-glyceraldehyde  (cytoplasm)
   Genes: (MA-139-187) or (MA-189-159) or (MA-139-226) or (MA-139-258) or (MA-073-100)

5. Glycerol kinase (MAL1207), EC 2.7.1.30
   adenosine 5'-triphosphate + glycerol => adenosine 5'-diphosphate + glycerol 3-phosphate  (cytoplasm)
   Genes: MA-173-168

6. glycerol-1-phosphatase (MAL1208), EC 3.1.3.21
   H2O + glycerol 3-phosphate => orthophosphate + glycerol  (cytoplasm)
   Genes: MA-162-112

7. Glycerol dehydrogenase (MAL1226), EC 1.1.1.6
   nad+ + glycerol => H+ + NADH + glycerone  (cytoplasm)
   Genes: MA-189-159

8. glycerone-phosphate O-acyltransferase (MAL1209), EC 2.3.1.15
   3 H+ + 0.158 hexadecanoyl-coa + 0.064 octadecanoyl-coa + 0.0118 Eicosanoyl-CoA + 0.034 Docosanoyl-CoA + 0.311 octadecenoyl-coa + 0.101 linoleoyl-CoA + 0.1062 gamma-Linolenoyl-CoA + 0.202 Arachidonyl-CoA + glycerol 3-phosphate + 0.006 Icosenoyl-CoA + 0.007 (11Z,14Z)-Icosadienoyl-CoA => CoA + 1-acyl-sn-glycerol 3-phosphate  (cytoplasm)
   Genes: (MA-213-610) or (MA-090-266) or (MA-334-97)

9. lysophosphatidic acid-acyltransferase (MAL1225), EC 2.3.1.51
   0.158 hexadecanoyl-coa + 0.064 octadecanoyl-coa + 0.0118 Eicosanoyl-CoA + 0.034 Docosanoyl-CoA + 0.311 octadecenoyl-coa + 0.101 linoleoyl-CoA + 0.1062 gamma-Linolenoyl-CoA + 0.202 Arachidonyl-CoA + 0.006 Icosenoyl-CoA + 0.007 (11Z,14Z)-Icosadienoyl-CoA + 1-acyl-sn-glycerol 3-phosphate => CoA + phosphatidate  (cytoplasm)
   Genes: (MA-182-87) or (MA-184-185)

10. Diacylglycerol pyrophosphate phosphatase (MAL1210), EC 3.1.3.4
   H2O + phosphatidate => 2 H+ + orthophosphate + 1,2-Diacyl-sn-glycerol  (cytoplasm)
   Genes: MA-195-2

11. triacylglycerol lipase (MAL1212), EC 3.1.1.3
   H+ + H2O + 1,2-Diacyl-sn-glycerol => 0.266 Palmitic acid + 0.165 octadecanoate + 0.0026 Icosanoic acid + 0.045 Docosanoic acid + 0.036 c240 + 1-monoglycerides + 0.217 octadecenoate + 0.054 linoleate + 0.0234 gamma-Linolenic acid + 0.032 Icosadienoic acid + 0.159 arachidonic acid  (cytoplasm)
   Genes: (MA-073-506) or (MA-073-185) or (MA-323-65) or (MA-101-415) or (MA-213-627)

12. Phospholipid diacylglycerol acyltransferase (MAL1213), EC 2.3.1.158
   1,2-Diacyl-sn-glycerol + phosphatidylcholine => triacylglycerol + 1-acylglycerophosphocholine  (cytoplasm)
   Genes: MA-210-42

13. triacylglycerol lipase (MAL1211), EC 3.1.1.3
   H2O + triacylglycerol => H+ + 1,2-Diacyl-sn-glycerol + 0.237 Palmitic acid + 0.087 octadecanoate + 0.0035 Icosanoic acid + 0.058 Docosanoic acid + 0.017 c240 + 0.183 octadecenoate + 0.085 linoleate + 0.0315 gamma-Linolenic acid + 0.012 Eicosenoic acid + 0.006 Icosadienoic acid + 0.28 arachidonic acid  (cytoplasm)
   Genes: (MA-073-506) or (MA-073-185) or (MA-323-65) or (MA-101-415) or (MA-213-627)

14. Phospholipid diacylglycerol acyltransferase (MAL1214), EC 2.3.1.158
   1,2-Diacyl-sn-glycerol + phosphatidylamine => triacylglycerol + x  (cytoplasm)
   Genes: MA-210-42

15. Phospholipid diacylglycerol acyltransferase (MAL1215), EC 2.3.1.158
   1,2-Diacyl-sn-glycerol + x => H+ + triacylglycerol + x  (cytoplasm)
   Genes: MA-210-42

16. Phospholipid diacylglycerol acyltransferase (MAL1216), EC 2.3.1.158
   1,2-Diacyl-sn-glycerol + phosphatidylethanolamine => triacylglycerol + l-lysophosphatidylethanolamine  (cytoplasm)
   Genes: MA-210-42

17. Phospholipid diacylglycerol acyltransferase (MAL1217), EC 2.3.1.158
   1,2-Diacyl-sn-glycerol + phosphatidylglycerol => triacylglycerol + x  (cytoplasm)
   Genes: MA-210-42

18. Phospholipid diacylglycerol acyltransferase (MAL1218), EC 2.3.1.158
   1,2-Diacyl-sn-glycerol + x => H+ + triacylglycerol + x  (cytoplasm)
   Genes: MA-210-42

19. Phospholipid diacylglycerol acyltransferase (MAL1219), EC 2.3.1.158
   1,2-Diacyl-sn-glycerol + phosphatidylserine => triacylglycerol + x  (cytoplasm)
   Genes: MA-210-42

20. Diacylglycerol O-acyltransferase (MAL1220), EC 2.3.1.20
   1,2-Diacyl-sn-glycerol + 0.237 hexadecanoyl-coa + 0.087 octadecanoyl-coa + 0.0035 Eicosanoyl-CoA + 0.058 Docosanoyl-CoA + 0.017 Tetracosanoyl-CoA + 0.183 octadecenoyl-coa + 0.085 linoleoyl-CoA + 0.0315 gamma-Linolenoyl-CoA + 0.28 Arachidonyl-CoA + 0.012 Icosenoyl-CoA + 0.006 (11Z,14Z)-Icosadienoyl-CoA => CoA + triacylglycerol  (cytoplasm)
   Genes: (MA-162-300) or (MA-189-248)